One subsystem of Lactobacillus plantarum strain SRCM102022 (Tjmoutinho/Lactobacillus), a genome-scale metabolic model of Lactiplantibacillus plantarum: 5 reactions and 4 genes.
The model file names no subsystems; reactions are grouped by the subsystem or pathway that their identifiers have in BiGG, VMH, KEGG or MetaCyc, so a group may be only a fragment of its pathway.

1. beta-D-Galactosyl-1,4-beta-D-glucosylceramide galactohydrolase, EC 3.2.1.23
   H2O + LacCer <-> Galactose + Glucocerebroside  (cytosol)
   Genes: 1590_._481_._peg_._2955

2. beta-D-Galactosyl-1,4-beta-D-glucosylceramide galactohydrolase, EC 3.2.1.23
   H2O + LacCer <-> beta D-Galactose + Glucocerebroside  (cytosol)
   Genes: 1590_._481_._peg_._2955

3. Sphingomyelin cholinephosphohydrolase, EC 3.1.4.12
   H2O + Sphingomyelin <-> H+ + Ceramide + Phosphocholine  (cytosol)
   Genes: 1590_._481_._peg_._2897

4. Acylneuraminyl hydrolase, EC 3.2.1.18
   Neu5Ac + Cerebroside <-> H2O + GM4  (cytosol)
   Genes: 1590_._481_._peg_._3099

5. CDPcholine:sphingosine cholinephosphotransferase, EC 2.7.8.10
   CDPcholine + Sphingoid <-> CMP + H+ + Sphingosyl-phosphocholine  (cytosol)
   Genes: 1590_._481_._peg_._1549

Subsystem: Sphingolipid metabolism